Ubiquinone and other terpenoid-quinone biosynthesis in Haemophilus influenzae 10810
Subsystem of AGORA2 Haemophilus influenzae 10810, a genome-scale metabolic model of Haemophilus influenzae 10810, version 2.01. It holds 20 reactions and 10 genes.
Reactions are grouped by the subsystem they have in other AGORA2 strains.

- 2-Demethylmenaquinol 8 + S-Adenosyl-L-methionine -> S-Adenosyl-L-homocysteine + H+ + Menaquinol 8 in the cytoplasm. S-adenosylmethione:2-demthylmenaquinole methyltransferase (menaquinone 8) (EC 2.1.1.163), no gene assigned.
- 2-Demethylmenaquinone 8 + S-Adenosyl-L-methionine <-> S-Adenosyl-L-homocysteine + H+ + Menaquinone 8 in the cytoplasm. S-adenosylmethione:2-demthylmenaquinone methyltransferase (menaquinone 8), encoded by 862964.3.158.peg.
- chorismate -> 4-hydroxybenzoate + Pyruvate in the cytoplasm. Chorismate pyruvate lyase (EC 4.1.3.40), no gene assigned.
- 4-hydroxybenzoate + all-trans-Octaprenyl diphosphate -> 3-Octaprenyl-4-hydroxybenzoate + Diphosphate in the cytoplasm. Hydroxybenzoate octaprenyltransferase (EC 2.5.1.39), no gene assigned.
- 3-Octaprenyl-4-hydroxybenzoate + H+ -> 2-Octaprenylphenol + CO2 in the cytoplasm. Octaprenyl-hydroxybenzoate decarboxylase (EC 4.1.1.-), no gene assigned.
- 2-Octaprenylphenol + 2 ATP + 3 H2O + NAD+ -> 2-Octaprenyl-6-hydroxyphenol + 2 ADP + 3 H+ + NADH + 2 phosphate in the cytoplasm. 2-Octaprenylphenol hydroxylase (anaerobic), no gene assigned.
- 2-Octaprenyl-6-hydroxyphenol + S-Adenosyl-L-methionine -> 2-Octaprenyl-6-methoxyphenol + S-Adenosyl-L-homocysteine + H+ in the cytoplasm. 2-octaprenyl-6-hydroxyphenol methylase (EC 2.1.1.222, 2.1.1.64), no gene assigned.
- 2-Octaprenyl-6-methoxyphenol + 2 ATP + 3 H2O + NAD+ -> 2-Octaprenyl-6-methoxy-1,4-benzoquinol + 2 ADP + 3 H+ + NADH + 2 phosphate in the cytoplasm. 2-octaprenyl-6-methoxyphenol hydroxylase (anaerobic) (EC 1.14.13.-), no gene assigned.
- 2-Octaprenyl-6-methoxy-1,4-benzoquinol + S-Adenosyl-L-methionine -> 2-Octaprenyl-3-methyl-6-methoxy- 1,4-benzoquinol + S-Adenosyl-L-homocysteine + H+ in the cytoplasm. 2-Octaprenyl-6-methoxy-benzoquinol methylase (EC 2.1.1.201), no gene assigned.
- 2-Octaprenyl-3-methyl-6-methoxy- 1,4-benzoquinol + 2 ATP + 3 H2O + NAD+ -> 2-Octaprenyl-3-methyl-5-hydroxy-6-methoxy-1,4-benzoquinol + 2 ADP + 3 H+ + NADH + 2 phosphate in the cytoplasm. 2-Octaprenyl-3-methyl-6-methoxy-1,4-benzoquinol hydroxylase (anaerobic) (EC 1.14.13.-), no gene assigned.
- 2-Octaprenyl-3-methyl-5-hydroxy-6-methoxy-1,4-benzoquinol + S-Adenosyl-L-methionine -> S-Adenosyl-L-homocysteine + H+ + Ubiquinol-8 in the cytoplasm. 3-Dimethylubiquinonol 3-methyltransferase (EC 2.1.1.64), no gene assigned.
- chorismate <-> Isochorismate in the cytoplasm. isochorismate synthase (EC 5.4.99.6), encoded by 862964.3.413.peg.
- 2-Oxoglutarate + H+ + Isochorismate -> 2-Succinyl-5-enolpyruvyl-6-hydroxy-3-cyclohexene-1-carboxylate + CO2 in the cytoplasm. 2-succinyl-5-enolpyruvyl-6-hydroxy-3-cyclohexene-1-carboxylic-acid synthase (EC 2.2.1.9), encoded by 862964.3.412.peg.
- 2-Succinyl-5-enolpyruvyl-6-hydroxy-3-cyclohexene-1-carboxylate -> 2-Succinyl-6-hydroxy-2,4-cyclohexadiene-1-carboxylate + Pyruvate in the cytoplasm. 2-succinyl-6-hydroxy-2,4-cyclohexadiene-1-carboxylate synthase (EC 4.2.99.20), encoded by 862964.3.411.peg.
- 2-Succinyl-6-hydroxy-2,4-cyclohexadiene-1-carboxylate -> H2O + o-Succinylbenzoate in the cytoplasm. O-succinylbenzoate-CoA synthase (EC 4.2.1.-), encoded by 862964.3.1151.peg.
- ATP + CoA + o-Succinylbenzoate -> AMP + Diphosphate + O-Succinylbenzoyl-CoA in the cytoplasm. o-succinylbenzoate-CoA ligase (EC 6.2.1.26), encoded by 862964.3.252.peg.
- H+ + O-Succinylbenzoyl-CoA -> 1,4-Dihydroxy-2-naphthoyl-CoA + H2O in the cytoplasm. 1,4-dihydroxy-2-naphthoyl-CoA synthase, encoded by HIB_RS05830.
- 1,4-Dihydroxy-2-naphthoyl-CoA + H2O -> CoA + 1,4-Dihydroxy-2-naphthoate + H+ in the cytoplasm. 1,4-dihydroxy-2-naphthoyl-CoA hydrolase, encoded by 862964.3.1368.peg.
- 1,4-Dihydroxy-2-naphthoate + all-trans-Octaprenyl diphosphate -> 2-Demethylmenaquinone 8 + CO2 + H+ + Diphosphate in the cytoplasm. 1,4-dihydroxy-2-naphthoate octaprenyltransferase, encoded by 862964.3.657.peg.
- O-Succinylbenzoyl-CoA -> CoA + 1,4-Dihydroxy-2-naphthoate in the cytoplasm. naphthoate synthase (EC 4.1.3.36), encoded by 862964.3.1150.peg.